Cardiolipin Biosynthesis CL(13:0/i-18:0/18:2(9Z,11Z)/22:0) (SMP0272815)

Organism: Mus musculus
Category: Metabolite Pathway / Metabolic

Summary:
Cardiolipin (CL) is an important component of the inner mitochondrial membrane where it constitutes about 20% of the total lipid composition. It is essential for the optimal function of numerous enzymes that are involved in mitochondrial energy metabolism (Wikipedia). Cardiolipin biosynthesis occurs mainly in the mitochondria, but there also exists an alternative synthesis route for CDP-diacylglycerol that takes place in the endoplasmic reticulum. This second route may supplement this pathway. All membrane-localized enzymes are coloured dark green in the image. First, dihydroxyacetone phosphate (or glycerone phosphate) from glycolysis is used by the cytosolic enzyme glycerol-3-phosphate dehydrogenase [NAD(+)] to synthesize sn-glycerol 3-phosphate. Second, the mitochondrial outer membrane enzyme glycerol-3-phosphate acyltransferase esterifies an acyl-group to the sn-1 position of sn-glycerol 3-phosphate to form 1-acyl-sn-glycerol 3-phosphate (lysophosphatidic acid or LPA). Third, the enzyme 1-acyl-sn-glycerol-3-phosphate acyltransferase converts LPA into phosphatidic acid (PA or 1,2-diacyl-sn-glycerol 3-phosphate) by esterifying an acyl-group to the sn-2 position of the glycerol backbone. PA is then transferred to the inner mitochondrial membrane to continue cardiolipin synthesis. Fourth, magnesium-dependent phosphatidate cytidylyltransferase catalyzes the conversion of PA into CDP-diacylglycerol. Fifth, CDP-diacylglycerol--glycerol-3-phosphate 3-phosphatidyltransferase synthesizes phosphatidylglycerophosphate (PGP). Sixth, phosphatidylglycerophosphatase and protein-tyrosine phosphatase dephosphorylates PGP to form phosphatidylglycerol (PG). Last, cardiolipin synthase catalyzes the synthesis of cardiolipin by transferring a phosphatidyl group from a second CDP-diacylglycerol to PG. It requires a divalent metal cation cofactor.

References:
PMID 3027100, PMID 3755721, PMID 3015943, PMID 1721057, PMID 16682971, PMID 16141072